Path2Models BMID000000142416: Butirosin and neomycin biosynthesis
Organism: Listeria monocytogenes FSL R2-561
3 reactions and 2 genes.
The model assigns no subsystems; reactions are grouped by the KEGG pathway of their KEGG reaction, so a group may be only a fragment of its pathway. Arrows are two-way because the pipeline did not curate directions.

reaction | equation | compartment | EC | gene rule | PMID
ATP:D-glucose 6-phosphotransferase | H(+) + beta-D-glucose 6-phosphate(2-) + ADP <=> ATP + D-glucopyranose | intracellular | 2.7.1.1, 2.7.1.2 | LMKG_00880 | -
FMNH2:NADP+ oxidoreductase | 2 H(+) + flavin mononucleotide + NADPH <=> FMNH2 + NADP(+) | intracellular | 1.5.1.-, 1.5.1.29, 1.5.1.38, 1.5.1.39 | LMKG_02815 | -
FMNH2:NAD+ oxidoreductase | 2 H(+) + NADH(2-) + flavin mononucleotide <=> FMNH2 + NAD(+) | intracellular | 1.5.1.-, 1.5.1.29, 1.5.1.39, 1.5.1.41, 1.5.1.42 | LMKG_02815 | -